Nitrogen metabolism in an organism or community that the file does not name
Subsystem of test_model (AzizBenA/iABA974_SoF1_GEM), a genome-scale metabolic model of an organism or community that the file does not name. It holds 14 reactions and 9 genes.
The model file names no subsystems; reactions are grouped by the subsystem or pathway that their identifiers have in BiGG, VMH, KEGG or MetaCyc, so a group may be only a fragment of its pathway.

1. Allantoinase (ALLTN), EC 3.5.2.5
   Allantoin + H2O → Allantoate + H+  (cytosol)
   Genes: AAFOLC_08655 or AAFOLC_18145

2. ANDO1
   Anthranilate + Nicotinamide adenine dinucleotide - reduced + O2 + 2 H+ → Catechol + CO2 + Nicotinamide adenine dinucleotide + Ammonia  (cytosol)

3. N-carbamoylputrescine amidohydrolase (CBPAH)
   N-Carbamoylputrescine + 2 H2O + H+ → Bicarbonate + Ammonium + Putrescine  (cytosol)
   Genes: AAFOLC_09080

4. Urea carboxylase (UREASE), EC 6.3.4.6
   ATP + Bicarbonate + Urea ⇌ ADP + Allophanate + H+ + Phosphate  (cytosol)
   Genes: AAFOLC_07485

5. Allophanate hydrolase (ALPHNH), EC 3.5.1.54
   Allophanate + H2O + 3 H+ → 2 CO2 + 2 Ammonium  (cytosol)
   Genes: AAFOLC_07485

6. Glycine cleavage system, cytosol (GLYCL_2), EC 1.4.4.2, 1.8.1.4, 2.1.2.10
   CO2 + 5,10-Methylenetetrahydrofolate + Nicotinamide adenine dinucleotide - reduced + Ammonium → Glycine + Nicotinamide adenine dinucleotide + 5,6,7,8-Tetrahydrofolate  (cytosol)
   Genes: AAFOLC_07675

7. Carboxylic acid dissociation (H2CO3D)
   CO2 + H2O ⇌ Carbonic acid  (cytosol)
   Genes: AAFOLC_17180

8. Nitric oxide dioxygenase (NODOx), EC 1.14.12.17
   Nicotinamide adenine dinucleotide - reduced + 2 Nitric oxide + 2 O2 → H+ + Nicotinamide adenine dinucleotide + 2 Nitrate  (cytosol)
   Genes: AAFOLC_11065

9. Nitrate reductase (NADH) (NITR), EC 1.7.1.1, 1.7.1.2
   H+ + Nicotinamide adenine dinucleotide - reduced + Nitrate → H2O + Nicotinamide adenine dinucleotide + Nitrite  (cytosol)
   Genes: AAFOLC_19580

10. Nitrite Reductase (NADPH) (NTRIR2y), EC 1.7.1.4
   5 H+ + 3 Nicotinamide adenine dinucleotide phosphate - reduced + Nitrite → 2 H2O + 3 Nicotinamide adenine dinucleotide phosphate + Ammonium  (cytosol)
   Genes: AAFOLC_11235

11. Nitrite reductase (NADH) (NTRIRx)
   4 H+ + 3 Nicotinamide adenine dinucleotide - reduced + Nitrite → H2O + 3 Nicotinamide adenine dinucleotide + Ammonium hydroxide  (cytosol)
   Genes: AAFOLC_11235

12. Nitrite reductase (NADPH) (NTRIRy), EC 1.7.1.4
   4 H+ + 3 Nicotinamide adenine dinucleotide phosphate - reduced + Nitrite → H2O + 3 Nicotinamide adenine dinucleotide phosphate + Ammonium hydroxide  (cytosol)
   Genes: AAFOLC_11235

13. Nitric oxide dioxygenase (NODOy), EC 1.14.12.17
   Nicotinamide adenine dinucleotide phosphate - reduced + 2 Nitric oxide + 2 O2 → H+ + Nicotinamide adenine dinucleotide phosphate + 2 Nitrate  (cytosol)
   Genes: AAFOLC_11065

14. Ureidoglycolate hydrolase (UGLYCH), EC 3.5.1.116, 3.5.3.19
   H2O + 2 H+ + (-)-Ureidoglycolate → CO2 + Glyoxylate + 2 Ammonium  (cytosol)